Benzoate degradation in Klebsiella pneumoniae subsp pneumoniae KPNIH8
Subsystem of AGORA2 Klebsiella pneumoniae subsp pneumoniae KPNIH8, a genome-scale metabolic model of Klebsiella pneumoniae subsp pneumoniae KPNIH8, version 2.01. It holds 19 reactions and 27 genes.
Reactions are grouped by the subsystem they have in other AGORA2 strains.

1. 2-Oxo-2,5-dihydrofuran-5-acetate delta3-delat2-isomerase, EC 5.3.3.4
   Muconolactone <-> 5-Oxo-4,5-dihydrofuran-2-acetate  (cytoplasm)
   Genes: KPNIH8_RS22960

2. 3-oxoadipate enol-lactone hydrolase, EC 3.1.1.24
   5-Oxo-4,5-dihydrofuran-2-acetate + H2O -> 3-Oxoadipate + H+  (cytoplasm)
   Genes: KPNIH8_RS15520

3. 4-oxalocrotonate tautomerase, EC 5.3.2.6
   2-Hydroxymuconate <-> 4-Oxalocrotonate  (cytoplasm)
   Genes: KPNIH8_RS02415

4. protocatechuate 3,4-dioxygenase, EC 1.13.11.3
   Protocatechuate + O2 -> 3-Carboxy-cis,cis-muconate + 2 H+  (cytoplasm)
   Genes: KPNIH8_RS22585 or KPNIH8_RS22590

5. 2-Carboxy-2,5-dihydro-5-oxofuran-2-acetate lyase (decyclizing), EC 5.5.1.2
   2-Carboxy-2,5-dihydro-5-oxofuran-2-acetate <-> 3-Carboxy-cis,cis-muconate + H+  (cytoplasm)
   Genes: KPNIH8_RS15515 or WP_004151557.1

6. benzoate 1,2-dioxygenase, EC 1.14.12.10
   benzoate + H+ + NADH + O2 -> cis-1,2-dihydroxycyclohexa-3,5-diene-1-carboxylate + NAD+  (cytoplasm)
   Genes: KPNIH8_RS22975 or KPNIH8_RS22970 or WP_004151769.1

7. 1,2-dihydrodihydroxybenzoate dehydrogenase, EC 1.3.1.25
   cis-1,2-dihydroxycyclohexa-3,5-diene-1-carboxylate + NAD+ -> Catechol + CO2 + H+ + NADH  (cytoplasm)
   Genes: KPNIH8_RS22985 or WP_002893888.1

8. catechol 1,2-dioxygenase, EC 1.13.11.1
   Catechol + O2 -> cis,cis-Muconate + H+  (cytoplasm)
   Genes: WP_002906469.1 or KPNIH8_RS22965 or KPNIH8_RS22965 or WP_002906469.1

9. muconate cycloisomerase, EC 5.5.1.1
   cis,cis-Muconate + H+ <-> mucolactone  (cytoplasm)
   Genes: KPNIH8_RS22955 or WP_004151233.1

10. Benzoate 1,2-dioxygenase, NADP, EC 1.14.12.10
   benzoate + H+ + NADPH + O2 -> cis-1,2-dihydroxycyclohexa-3,5-diene-1-carboxylate + NADP+  (cytoplasm)
   Genes: KPNIH8_RS22975 or KPNIH8_RS22970 or WP_004151769.1

11. benzoate 1,2-dioxygenase
   H+ + NADH + O2 + Toluate -> cis-1,2-Dihydroxy-4-methylcyclohexa-3,5-diene-1-carboxylate + NAD+  (cytoplasm)
   Genes: KPNIH8_RS07505

12. benzoylformate carboxy-lyase
   Benzoylformate + H+ <-> Benzaldehyde + CO2  (cytoplasm)
   Genes: KPNIH8_RS08770 or KPNIH8_RS07515

13. benzoate,NADH:oxygen oxidoreductase (1,2-hydroxylating)
   benzoate + H+ + NADH + O2 -> 1,2-Dihydroxycyclohexa-3,5-diene-1-carboxylate + NAD+  (cytoplasm)
   Genes: WP_004151769.1

14. benzoate 1,2-dioxygenase
   H+ + m-toluate + NADH + O2 -> 1,6-Dihydroxy-5-methylcyclohexa-2,4-dienecarboxylate + NAD+  (cytoplasm)
   Genes: KPNIH8_RS07505

15. 4-Carboxy-2-hydroxymuconate semialdehyde Hydrolase
   4-Carboxy-2-hydroxymuconate semialdehyde + H2O <-> 4-Carboxy-2-oxo-4-pentenoate + Formate + H+  (cytoplasm)
   Genes: KPNIH8_RS18265

16. 4-carboxymuconolactone decarboxylase, EC 4.1.1.44
   2-Carboxy-2,5-dihydro-5-oxofuran-2-acetate + H+ -> 5-Oxo-4,5-dihydrofuran-2-acetate + CO2  (cytoplasm)
   Genes: WP_002916291.1 or WP_004143067.1 or KPNIH8_RS09855 or KPNIH8_RS17745 or KPNIH8_RS15525 or KPNIH8_RS14510 or WP_002882947.1

17. catechol:oxygen 1,2-oxidoreductase
   3-Chlorocatechol + O2 <-> 2-Chloro-cis,cis-muconate + 2 H+  (cytoplasm)
   Genes: WP_002906469.1 or KPNIH8_RS22965

18. catechol:oxygen 1,2-oxidoreductase
   O2 + 3,4,6-Trichlorocatechol <-> 2 H+ + 2,3,5-Trichloro-cis,cis-muconate  (cytoplasm)
   Genes: KPNIH8_RS22965 or WP_002906469.1

19. catechol 1,2-dioxygenase
   4-Chlorocatechol + O2 <-> 3-Chloro-cis,cis-muconate + 2 H+  (cytoplasm)
   Genes: KPNIH8_RS22965 or WP_002906469.1

Genes: KPNIH8_RS22960, KPNIH8_RS02415, KPNIH8_RS22585, KPNIH8_RS22590, KPNIH8_RS22975, KPNIH8_RS22970, WP_004151769.1, KPNIH8_RS22985, WP_002893888.1, KPNIH8_RS07505, KPNIH8_RS08770, KPNIH8_RS07515, WP_002906469.1, KPNIH8_RS22965, KPNIH8_RS18265, WP_002916291.1, WP_004143067.1, KPNIH8_RS09855, KPNIH8_RS17745, KPNIH8_RS15525, KPNIH8_RS14510, WP_002882947.1, KPNIH8_RS22955, WP_004151233.1, KPNIH8_RS15520, KPNIH8_RS15515, WP_004151557.1